Glycerolipid metabolism in [Butyricicoccus] pullicaecorum (metagenomic species pangenome msp_1070)
Subsystem of Gut microbiome atlas model msp_1070, a genome-scale metabolic model of [Butyricicoccus] pullicaecorum (metagenomic species pangenome msp_1070). It holds 8 reactions.
The model file names no subsystems; reactions are grouped by the subsystem or pathway that their identifiers have in BiGG, VMH, KEGG or MetaCyc, so a group may be only a fragment of its pathway.

- NADH + H+ + D-Glyceraldehyde → NAD + Glycerol in the cytosol. Glycerol:NAD+ oxidoreductase (EC 1.1.1.1, 1.1.1.2, 1.1.1.21, 1.1.1.72), no gene assigned.
- NADPH + H+ + D-Glyceraldehyde → NADP + Glycerol in the cytosol. Glycerol:NADP+ oxidoreductase (EC 1.1.1.1, 1.1.1.2, 1.1.1.21, 1.1.1.72), no gene assigned.
- H2O + Glyceride → Carboxylic acid + H+ + Glycerol in the cytosol. Glycerol-ester acylhydrolase (EC 3.1.1.23, 3.1.1.79), no gene assigned.
- Glycerol-3-phosphate + Acyl-CoA → CoA + 1-Acyl-sn-glycerol 3-phosphate in the cytosol. acyl-CoA:sn-glycerol-3-phosphate 1-O-acyltransferase (EC 2.3.1.15), no gene assigned.
- ATP + 1,2-Diacyl-sn-glycerol → ADP + 1,2-diacyl-sn-glycerol 3-phosphate in the cytosol. ATP:1,2-diacylglycerol 3-phosphotransferase (EC 2.7.1.107), no gene assigned.
- UDP-glucose + 1,2-Diacyl-sn-glycerol ⇌ UDP + Glcbeta1->3acyl2Gro in the cytosol. UDPglucose:1,2-diacylglycerol 3-D-glucosyltransferase (EC 2.4.1.157), no gene assigned.
- UDP-glucose + Glcbeta1->3acyl2Gro ⇌ UDP + Diglucosyl-diacylglycerol in the cytosol. Diglucosyl diacylglycerol synthase (EC 2.4.1.-), no gene assigned.
- H2O + DGDG → Galactose + MGDG in the cytosol. Digalactosyl-diacylglycerol galactohydrolase (EC 3.2.1.22), no gene assigned.